85962.8 (emmamglass/PATHGENN): Glyoxylate and dicarboxylate metabolism
Organism: Helicobacter pylori 26695
6 reactions and 11 genes.
The model file names no subsystems; reactions are grouped by the subsystem or pathway that their identifiers have in BiGG, VMH, KEGG or MetaCyc, so a group may be only a fragment of its pathway.
The model names genes by KEGG entries, such as ftq:RO31_1351. These are probably homologs, not this organism's own genes.

1. (S)-2-Hydroxy-Acid Oxidase, EC 1.1.3.15
   Glycolate + O2 => H2O2 + Glyoxalate  (cytosol)
   Genes: ftq:RO31_1351 or hpy:HP0509 or hpy:HP0666 or dao:Desac_0637 or ddl:Desdi_1809

2. 2-Keto-4-Hydroxyglutaric Aldolase, EC 4.1.3.16, 4.1.3.42
   4-Hydroxy-2-oxoglutarate <=> Pyruvate + Glyoxalate  (cytosol)
   Genes: hpy:HP1099

3. Glycolate dehydrogenase (NAD), EC 1.1.1.26, 1.1.1.29, 1.1.99.14
   NAD + Glycolate <=> NADH + Glyoxalate + H+  (cytosol)
   Genes: heo:C694_00470

4. Formyltetrahydrofolate Hydrolase, EC 3.5.1.10
   H2O + 10-Formyltetrahydrofolate <=> Formate + H+ + Tetrahydrofolate  (cytosol)
   Genes: hpy:HP1434

5. Nad+ Oxidoreductase, EC 1.17.1.9, 1.2.1.2
   NAD + Formate => NADH + CO2  (cytosol)
   Genes: ade:Adeh_3756

6. CAT, EC 1.11.1.21, 1.11.1.6
   2 H2O2 => 2 H2O + O2  (cytosol)
   Genes: hpy:HP0485 or hpy:HP0875